Reactions with no subsystem in an organism or community that the file does not name
Subsystem of lane122s000524_shovill (franciscozorrilla/soil_auxo), a genome-scale metabolic model of an organism or community that the file does not name. It holds 4 reactions and 1 gene.

1. Carboxylic acid dissociation (H2CO3D2)
   H+ + Bicarbonate <-> Carbonic acid  (cytosol)
   Genes: none (spontaneous)
   MetaNetX MNXR138494

2. MTAM_1
   5-Formyltetrahydrofolate + H+ <-> H2O + 5,10-Methenyltetrahydrofolate  (cytosol)

3. NADH oxidase (NOX), EC 1.6.3.1, 1.6.3.3
   H+ + NADH + O2 -> Hydrogen peroxide + NAD+  (cytosol)
   Genes: contig00004_248
   Rhea 11264, 11265; KEGG R07171; MetaNetX MNXR102010

4. Biomass reaction (Growth)
   0.000223 10-Formyltetrahydrofolate + 0.513689 L-Alanine + 0.000223 S-Adenosyl-L-methionine + 0.295792 L-Arginine + 0.241055 L-Asparagine + 0.241055 L-Aspartate + 54.1248 ATP + 0.005205 Calcium + 0.005205 Chloride + 0.000576 CoA + 0.0001 Co2+ + 0.133508 CTP + 0.000709 Copper + 0.09158 L-Cysteine + 0.026166 DATP + 0.027017 DCTP + 0.027017 DGTP + 0.026166 DTTP + 0.000223 FAD + 0.006715 Fe2+ + 0.007808 Iron (Fe3+) + 0.26316 L-Glutamine + 0.26316 L-Glutamate + 0.612638 Glycine + 0.215096 GTP + 48.6015 H2O + 0.094738 L-Histidine + 0.290529 L-Isoleucine + 0.195193 Potassium + 0.450531 L-Leucine + 0.343161 L-Lysine + 0.153686 L-Methionine + 0.008675 Magnesium + 0.000223 5,10-Methylenetetrahydrofolate + 0.000691 Manganese + 0.0001 Menaquinol 8 + 0.001831 NAD+ + 0.000447 NADP+ + 0.185265 L-Phenylalanine + 0.221055 L-Proline + 0.000223 Pyridoxal 5'-phosphate + 0.000223 Riboflavin C17H20N4O6 + 0.215792 L-Serine + 0.004338 Sulfate + 0.000223 5,6,7,8-Tetrahydrofolate + 0.000223 Thiamine diphosphate + 0.253687 L-Threonine + 0.056843 L-Tryptophan + 0.137896 L-Tyrosine + 0.1 Undecaprenyl-diphospho-N-acetylmuramoyl-(N-acetylglucosamine)-L-ala-D-glu-meso-2,6-diaminopimeloyl-D-ala-D-ala + 0.144104 UTP + 0.423162 L-Valine + 0.000341 Zinc -> 53.95 ADP + 53.95 H+ + 53.9457 Phosphate + 0.773903 Diphosphate  (cytosol)